Alternate Carbon Metabolism in an organism or community that the file does not name
Subsystem of bin3.fa_assembly.RAST.mdl (vicru93/Community-scale-metabolic-modelling-in-AD), a genome-scale metabolic model of an organism or community that the file does not name. It holds 4 reactions and 12 genes.
The model file names no subsystems; reactions are grouped by the subsystem or pathway that their identifiers have in BiGG, VMH, KEGG or MetaCyc, so a group may be only a fragment of its pathway.

- ATP + D-Fructose → ADP + H+ + D-fructose-6-phosphate in the cytosol. ATP:D-fructose 6-phosphotransferase (EC 2.7.1.4, 2.7.1.1), encoded by bin3.fa_assembly.RAST.CDS.2505_mRNA and bin3.fa_assembly.RAST.CDS.2505.
- D-mannose-6-phosphate ⇌ D-fructose-6-phosphate in the cytosol. D-mannose-6-phosphate aldose-ketose-isomerase (EC 5.3.1.8), encoded by bin3.fa_assembly.RAST.CDS.1797 and bin3.fa_assembly.RAST.CDS.2912_mRNA and bin3.fa_assembly.RAST.CDS.3572 and bin3.fa_assembly.RAST.CDS.274_mRNA and bin3.fa_assembly.RAST.CDS.274 and bin3.fa_assembly.RAST.CDS.2912 and bin3.fa_assembly.RAST.CDS.1797_mRNA and bin3.fa_assembly.RAST.CDS.700.
- Phosphate + Maltohexaose ⇌ Glucose-1-phosphate + Maltopentaose in the cytosol. Maltodextrin phosphorylase (maltohexaose), encoded by bin3.fa_assembly.RAST.CDS.1743 and bin3.fa_assembly.RAST.CDS.1743_mRNA.
- Phosphate + Maltopentaose ⇌ Glucose-1-phosphate + Maltotetraose in the cytosol. Maltodextrin phosphorylase (maltopentaose), encoded by bin3.fa_assembly.RAST.CDS.1743 and bin3.fa_assembly.RAST.CDS.1743_mRNA.

Genes: bin3.fa_assembly.RAST.CDS.1743, bin3.fa_assembly.RAST.CDS.1743_mRNA, bin3.fa_assembly.RAST.CDS.2505_mRNA, bin3.fa_assembly.RAST.CDS.2505, bin3.fa_assembly.RAST.CDS.1797, bin3.fa_assembly.RAST.CDS.2912_mRNA, bin3.fa_assembly.RAST.CDS.3572, bin3.fa_assembly.RAST.CDS.274_mRNA, bin3.fa_assembly.RAST.CDS.274, bin3.fa_assembly.RAST.CDS.2912, bin3.fa_assembly.RAST.CDS.1797_mRNA, bin3.fa_assembly.RAST.CDS.700